Pantothenate and CoA biosynthesis - Escherichia coli O7:K1 IAI39 (ExPEC)
KEGG pathway ect00770
Organism: Escherichia coli O7:K1 IAI39 (ExPEC) (Prokaryotes > Bacteria > Enterobacteria > Escherichia)
Projected from a reference pathway through KEGG orthologs, so not all of it need apply to this organism.
Class: Metabolism > Metabolism of cofactors and vitamins

Pantothenate biosynthesis, valine/L-aspartate => pantothenate (module M00119, complete in this genome)
(1) L-Valine <=> 3-Methyl-2-oxobutanoic acid. L-Valine + 2-Oxoglutarate <=> 3-Methyl-2-oxobutanoic acid + L-Glutamate (R01214, EC 2.6.1.42). Catalysed by branched-chain amino acid aminotransferase: ilvE (ECIAI39_3016).
(2) 3-Methyl-2-oxobutanoic acid => 2-Dehydropantoate. 5,10-Methylenetetrahydrofolate + 3-Methyl-2-oxobutanoic acid + H2O <=> Tetrahydrofolate + 2-Dehydropantoate (R01226, EC 2.1.2.11). Catalysed by 3-methyl-2-oxobutanoate hydroxymethyltransferase: panB (ECIAI39_0135).
(3) 2-Dehydropantoate <=> (R)-Pantoate. (R)-Pantoate + NADP+ <=> 2-Dehydropantoate + NADPH + H+ (R02472, EC 1.1.1.169). Catalysed by 2-dehydropantoate 2-reductase: panE (ECIAI39_0251).
(4) New starting compound: L-Aspartate => beta-Alanine. L-Aspartate <=> beta-Alanine + CO2 (R00489, EC 4.1.1.11). Catalysed by aspartate 1-decarboxylase: panD (ECIAI39_0131).
(5) (R)-Pantoate + beta-Alanine => Pantothenate. ATP + (R)-Pantoate + beta-Alanine <=> AMP + Diphosphate + Pantothenate (R02473, EC 6.3.2.1). Catalysed by pantoate--beta-alanine ligase: panC (ECIAI39_0134).

Coenzyme A biosynthesis, pantothenate => CoA (module M00120, complete in this genome)
(1) Pantothenate => D-4'-Phosphopantothenate. ATP + Pantothenate <=> ADP + D-4'-Phosphopantothenate (R03018, EC 2.7.1.33). Catalysed by type I pantothenate kinase: coaA (ECIAI39_4363).
(2) D-4'-Phosphopantothenate => (R)-4'-Phosphopantothenoyl-L-cysteine. CTP + D-4'-Phosphopantothenate + L-Cysteine <=> CMP + Diphosphate + (R)-4'-Phosphopantothenoyl-L-cysteine (R04231, EC 6.3.2.5). Catalysed by phosphopantothenoylcysteine decarboxylase / phosphopantothenate---cysteine ligase: dfp (ECIAI39_4157).
(3) (R)-4'-Phosphopantothenoyl-L-cysteine => Pantetheine 4'-phosphate. (R)-4'-Phosphopantothenoyl-L-cysteine <=> Pantetheine 4'-phosphate + CO2 (R03269, EC 4.1.1.36). Catalysed by phosphopantothenoylcysteine decarboxylase / phosphopantothenate---cysteine ligase: dfp.
(4) Pantetheine 4'-phosphate <=> Dephospho-CoA. ATP + Pantetheine 4'-phosphate <=> Diphosphate + Dephospho-CoA (R03035, EC 2.7.7.3). Catalysed by pantetheine-phosphate adenylyltransferase: coaD (ECIAI39_4152).
(5) Dephospho-CoA => CoA. ATP + Dephospho-CoA <=> ADP + CoA (R00130, EC 2.7.1.24). Catalysed by dephospho-CoA kinase: coaE (ECIAI39_0104).

Further reactions
- Pantetheine 4'-phosphate <=> Dephospho-CoA. Dephospho-CoA + H2O <=> Pantetheine 4'-phosphate + AMP (R03036, EC 3.6.1.9). Catalysed by nucleoside triphosphate diphosphatase: mazG (ECIAI39_3200).
- CoA + Apo-[acyl-carrier protein] => Acyl-carrier protein + Adenosine 3',5'-bisphosphate. CoA + Apo-[acyl-carrier protein] <=> Adenosine 3',5'-bisphosphate + Acyl-carrier protein (R01625, EC 2.7.8.7, 2.7.8.-). Catalysed by holo-[acyl-carrier protein] synthase: acpS (ECIAI39_2768); enterobactin synthetase component D / holo-[acyl-carrier protein] synthase: entD (ECIAI39_0557); 4'-phosphopantetheinyl transferase: acpT (ECIAI39_3956).
- Acyl-carrier protein => Pantetheine 4'-phosphate + Apo-[acyl-carrier protein]. Acyl-carrier protein + H2O <=> Pantetheine 4'-phosphate + Apo-[acyl-carrier protein] (R01623, EC 3.1.4.14). Catalysed by acyl carrier protein phosphodiesterase: acpH (ECIAI39_0277).
- Pyruvate => (S)-2-Acetolactate. (S)-2-Acetolactate + CO2 <=> 2 Pyruvate (R00226, EC 2.2.1.6). Catalysed by acetolactate synthase I/II/III large subunit: ilvI (ECIAI39_0081), ilvG (ECIAI39_3018), ilvB (ECIAI39_4273); acetolactate synthase I/III small subunit: ilvH (ECIAI39_0082), ilvN (ECIAI39_4272); acetolactate synthase II small subunit: ilvM (ECIAI39_3017).
- (S)-2-Acetolactate => (R)-2,3-Dihydroxy-3-methylbutanoate. (R)-2,3-Dihydroxy-3-methylbutanoate + NADP+ <=> (S)-2-Acetolactate + NADPH + H+ (R04439, EC 1.1.1.86). Catalysed by ketol-acid reductoisomerase: ilvC (ECIAI39_3012).
- (R)-2,3-Dihydroxy-3-methylbutanoate => 3-Methyl-2-oxobutanoic acid. (R)-2,3-Dihydroxy-3-methylbutanoate <=> 3-Methyl-2-oxobutanoic acid + H2O (R04441, EC 4.2.1.9). Catalysed by dihydroxy-acid dehydratase: ilvD (ECIAI39_3015).
- 5,6-Dihydrouracil <=> Uracil. 5,6-Dihydrouracil + NAD+ <=> Uracil + NADH + H+ (R00977, EC 1.3.1.1). Catalysed by dihydropyrimidine dehydrogenase (NAD+) subunit PreT: yeiT (ECIAI39_2285); dihydropyrimidine dehydrogenase (NAD+) subunit PreA: yeiA (ECIAI39_2286).
- 5,6-Dihydrouracil => 3-Ureidopropionate. 5,6-Dihydrouracil + H2O <=> 3-Ureidopropionate (R02269, EC 3.5.2.2). Catalysed by dihydropyrimidinase: hyuA (ECIAI39_3288).
- Pantetheine => Pantetheine 4'-phosphate. ATP + Pantetheine <=> ADP + Pantetheine 4'-phosphate (R02971, EC 2.7.1.33). Catalysed by type I pantothenate kinase: coaA.
- N-((R)-Pantothenoyl)-L-cysteine => (R)-4'-Phosphopantothenoyl-L-cysteine. ATP + N-((R)-Pantothenoyl)-L-cysteine <=> ADP + (R)-4'-Phosphopantothenoyl-L-cysteine (R04391, EC 2.7.1.33). Catalysed by type I pantothenate kinase: coaA.

Modules complete in this genome
- Valine/isoleucine biosynthesis, pyruvate => valine / 2-oxobutanoate => isoleucine (M00019)
- Pantothenate biosynthesis, valine/L-aspartate => pantothenate (M00119)
- Coenzyme A biosynthesis, pantothenate => CoA (M00120)
